AGORA 1.03 Escherichia coli UTI89 (UPEC): Ascorbate and aldarate metabolism
Organism: Escherichia coli UTI89 (UPEC)
7 reactions and 10 genes.

- L-ascorbate-6-phosphate + H2O -> 3-keto-L-gulonate-6-phosphate + H+ in the cytosol. L-ascorbate 6-phosphate lactonase (EC 3.1.1, 3.1.1.-), encoded by 364106.8.peg.4666.
- 2,5-diketo-D-gluconate + H+ + NADPH -> 2-Dehydro-L-gulonate + NADP+ in the cytosol. 2,5-diketo-D-gluconate reductase, encoded by 364106.8.peg.3401 and 364106.8.peg.344.
- D-Galactarate -> 5-Dehydro-4-deoxy-D-glucarate + H2O in the cytosol. galactarate dehydratase (EC 4.2.1.42), encoded by (364106.8.peg.1179 and 364106.8.peg.1180 and 364106.8.peg.1181 and 364106.8.peg.1182) or 364106.8.peg.3526.
- 5-Dehydro-4-deoxy-D-glucarate -> 2-Hydroxy-3-oxopropanoate + pyruvate in the cytosol. 5-dehydro-4-deoxyglucarate aldolase (EC 4.1.2.20), encoded by 364106.8.peg.3523.
- 2-Hydroxy-3-oxopropanoate + pyruvate <-> 2-Dehydro-3-deoxy-D-glucarate in the cytosol. 2-dehydro-3-deoxyglucarate aldolase (EC 4.1.2.20), encoded by 364106.8.peg.3523.
- D-glucarate(2-) -> 5-Dehydro-4-deoxy-D-glucarate + H2O in the cytosol. glucarate dehydratase (EC 4.2.1.40), encoded by 364106.8.peg.3136.
- D-glucarate(2-) -> 2-Dehydro-3-deoxy-D-glucarate + H2O in the cytosol. D-glucarate hydro-lyase, encoded by 364106.8.peg.3136.

Genes: 364106.8.peg.3523, 364106.8.peg.4666, 364106.8.peg.3401, 364106.8.peg.344, 364106.8.peg.1179, 364106.8.peg.1180, 364106.8.peg.1181, 364106.8.peg.1182, 364106.8.peg.3526, 364106.8.peg.3136